Model Exported from COBRA Toolbox (JunGeng/Microbiota-D3): genome-scale metabolic model of an organism or community that the file does not name
File iMSU_GEMs_supplementary-material-3.xml in the GitHub repository JunGeng/Microbiota-D3.

The model has 675 reactions, 524 metabolites and 506 genes. Metabolites by compartment: cytosol 429, extracellular space 95.
The model file names no subsystems; reactions are grouped by the subsystem or pathway that their identifiers have in BiGG, VMH, KEGG or MetaCyc, so a group may be only a fragment of its pathway.

Subsystems (reactions, genes):
- Exchange and demand reactions: 127, 0
- Transport: 99, 116
- Pyrimidine metabolism: 45, 29
- Purine metabolism: 42, 41
- Reactions with no subsystem: 38, 46
- Fatty acid biosynthesis: 36, 13
- Galactose metabolism: 18, 13
- Phenylalanine, tyrosine and tryptophan biosynthesis: 15, 17
- Alanine, aspartate and glutamate metabolism: 13, 12
- Cysteine and methionine metabolism: 13, 13
- Starch and sucrose metabolism: 13, 18
- Glycolysis / Gluconeogenesis: 12, 13
- Glycine, serine and threonine metabolism: 12, 12
- One carbon pool by folate: 12, 6
- Valine, leucine and isoleucine biosynthesis: 12, 9
- Arginine and proline metabolism: 11, 10
- Folate biosynthesis: 11, 10
- Terpenoid backbone biosynthesis: 9, 7
- Amino sugar and nucleotide sugar metabolism: 8, 8
- Pentose phosphate pathway: 8, 9
- Histidine metabolism: 8, 10
- Peptidoglycan biosynthesis: 8, 9
- Pyruvate metabolism: 7, 7
- Lysine biosynthesis: 7, 7
- Pantothenate and CoA biosynthesis: 6, 7
- Nicotinate and nicotinamide metabolism: 6, 7
- Glutathione metabolism: 5, 7
- Streptomycin biosynthesis: 5, 5
- Citrate cycle (TCA cycle): 5, 4
- Glycerophospholipid metabolism: 5, 6
- Butanoate metabolism: 5, 3
- Pentose and glucuronate interconversions: 4, 4
- Aminoacyl-tRNA biosynthesis: 4, 4
- D-Glutamine and D-glutamate metabolism: 3, 3
- Thiamine metabolism: 3, 2
- Glycerolipid metabolism: 3, 4
- Valine, leucine and isoleucine degradation: 3, 1
- Fructose and mannose metabolism: 3, 4
- Methane metabolism: 3, 3
- Vitamin B6 metabolism: 3, 2
- Riboflavin metabolism: 2, 1
- Phenylalanine metabolism: 2, 2
- Taurine and hypotaurine metabolism: 2, 2
- D-Alanine metabolism: 2, 2
- Sulfur metabolism: 2, 2
- acetoin degradation: 2, 4
- (aminomethyl)phosphonate degradation: 1, 1
- Ubiquinone and other terpenoid-quinone biosynthesis: 1, 1
- pyruvate fermentation to acetate and lactate I: 1, 4
- Carbon fixation in photosynthetic organisms: 1, 1
- Synthesis and degradation of ketone bodies: 1, 1
- superpathway of branched chain amino acid biosynthesis: 1, 1
- superpathway of chorismate metabolism: 1, 1
- Ascorbate and aldarate metabolism: 1, 1
- Butirosin and neomycin biosynthesis: 1, 1
- Nitrogen metabolism: 1, 2
- Fatty Acid Degradation: 1, 1
- superoxide radicals degradation: 1, 1
- Biomass and maintenance functions: 1, 0